Pantothenate and CoA Biosynthesis in an organism or community that the file does not name
Subsystem of iSR432 (desmondlun/MOST), a genome-scale metabolic model of an organism or community that the file does not name. It holds 4 reactions.

reaction | equation | compartment | EC | gene rule | PMID
AMAOTr: adenosylmethionine-8-amino-7-oxononanoatetransaminase | 8-Amino-7-oxononanoate + S-Adenosyl-L-methionine ⇌ S-Adenosyl-4-methylthio-2-oxobutanoate + 7,8-Diaminononanoate | cytosol | 2.6.1.62 | - | -
DBTSr: dethiobiotinsynthase | ATP C10H12N5O13P3 + CO2 + 7,8-Diaminononanoate ⇌ ADP C10H12N5O10P2 + Dethiobiotin + 3 H+ + Phosphate | cytosol | 6.3.3.3 | - | -
BTSr: biotinsynthase | Dethiobiotin + Sulfur ⇌ Biotin + 2 H+ | cytosol | 2.8.1.6 | - | -
MOHMT: _3-methyl-2-oxobutanoatehydroxymethyltransferase | 3-Methyl-2-oxobutanoate + H2O + 5,10-Methylenetetrahydrofolate → 2-Dehydropantoate + 5,6,7,8-Tetrahydrofolate | cytosol | 2.1.2.11 | - | -